Microbial metabolism in diverse environments - Methanobacterium congolense
KEGG pathway mcub01120
Organism: Methanobacterium congolense (Prokaryotes > Archaea > Methanobacteriota > Methanobacterium)
Projected from a reference pathway through KEGG orthologs, so not all of it need apply to this organism.
Class: Pathway map

2-Oxocarboxylic acid chain extension, 2-oxoglutarate => 2-oxoadipate => 2-oxopimelate => 2-oxosuberate (module M00608, complete in this genome):
1. 2-Oxoglutarate + Acetyl-CoA <=> (R)-2-Hydroxybutane-1,2,4-tricarboxylate. Acetyl-CoA + H2O + 2-Oxoglutarate <=> (R)-2-Hydroxybutane-1,2,4-tricarboxylate + CoA (R00271, EC 2.3.3.14). Catalysed by methanogen homocitrate synthase: aksA (MCBB_0566).
2. (R)-2-Hydroxybutane-1,2,4-tricarboxylate <=> (Z)-But-1-ene-1,2,4-tricarboxylate. (R)-2-Hydroxybutane-1,2,4-tricarboxylate <=> (Z)-But-1-ene-1,2,4-tricarboxylate + H2O (R03444, EC 4.2.1.114). Catalysed by methanogen homoaconitase large subunit: hacA (MCBB_0567); methanogen homoaconitase small subunit: hacB (MCBB_0707).
3. (Z)-But-1-ene-1,2,4-tricarboxylate <=> Homoisocitrate. Homoisocitrate <=> (Z)-But-1-ene-1,2,4-tricarboxylate + H2O (R04371, EC 4.2.1.114). Catalysed by methanogen homoaconitase large subunit: hacA; methanogen homoaconitase small subunit: hacB.
Alternative to steps 2-3: (R)-2-Hydroxybutane-1,2,4-tricarboxylate <=> Homoisocitrate (R09720, EC 4.2.1.114). Catalysed by methanogen homoaconitase large subunit: hacA; methanogen homoaconitase small subunit: hacB.
4. Homoisocitrate <=> 2-Oxoadipate. Homoisocitrate + NAD+ <=> 2-Oxoadipate + CO2 + NADH + H+ (R01934, EC 1.1.1.87). Catalysed by methanogen homoisocitrate dehydrogenase: leuB1 (MCBB_1645).
5. 2-Oxoadipate + Acetyl-CoA <=> (R)-(Homo)2-citrate. 2-Oxoadipate + Acetyl-CoA + H2O <=> (R)-(Homo)2-citrate + CoA (R08331, EC 2.3.3.-). Catalysed by methanogen homocitrate synthase: aksA.
6. (R)-(Homo)2-citrate <=> cis-(Homo)2-aconitate. (R)-(Homo)2-citrate <=> cis-(Homo)2-aconitate + H2O (R10392, EC 4.2.1.114). Catalysed by methanogen homoaconitase large subunit: hacA; methanogen homoaconitase small subunit: hacB.
7. cis-(Homo)2-aconitate <=> (-)-threo-Iso(homo)2-citrate. cis-(Homo)2-aconitate + H2O <=> (-)-threo-Iso(homo)2-citrate (R10393, EC 4.2.1.114). Catalysed by methanogen homoaconitase large subunit: hacA; methanogen homoaconitase small subunit: hacB.
Alternative to steps 6-7: (R)-(Homo)2-citrate <=> (-)-threo-Iso(homo)2-citrate (R10391, EC 4.2.1.114). Catalysed by methanogen homoaconitase large subunit: hacA; methanogen homoaconitase small subunit: hacB.
8. (-)-threo-Iso(homo)2-citrate <=> 2-Oxopimelate. (-)-threo-Iso(homo)2-citrate + NAD+ <=> 2-Oxopimelate + CO2 + NADH + H+ (R08214, EC 1.1.1.-). Catalysed by methanogen homoisocitrate dehydrogenase: leuB1.
9. 2-Oxopimelate + Acetyl-CoA <=> (R)-(Homo)3-citrate. 2-Oxopimelate + Acetyl-CoA + H2O <=> (R)-(Homo)3-citrate + CoA (R08332, EC 2.3.3.-). Catalysed by methanogen homocitrate synthase: aksA.
10. (R)-(Homo)3-citrate <=> cis-(Homo)3-aconitate. (R)-(Homo)3-citrate <=> cis-(Homo)3-aconitate + H2O (R10395, EC 4.2.1.114). Catalysed by methanogen homoaconitase large subunit: hacA; methanogen homoaconitase small subunit: hacB.
11. cis-(Homo)3-aconitate <=> (-)-threo-Iso(homo)3-citrate. cis-(Homo)3-aconitate + H2O <=> (-)-threo-Iso(homo)3-citrate (R10396, EC 4.2.1.114). Catalysed by methanogen homoaconitase large subunit: hacA; methanogen homoaconitase small subunit: hacB.
Alternative to steps 10-11: (R)-(Homo)3-citrate <=> (-)-threo-Iso(homo)3-citrate (R10394, EC 4.2.1.114). Catalysed by methanogen homoaconitase large subunit: hacA; methanogen homoaconitase small subunit: hacB.
12. (-)-threo-Iso(homo)3-citrate <=> 2-Oxosuberate. (-)-threo-Iso(homo)3-citrate + NAD+ <=> 2-Oxosuberate + CO2 + NADH + H+ (R08215, EC 1.1.1.-). Catalysed by methanogen homoisocitrate dehydrogenase: leuB1.

Methanogenesis, CO2 => methane (module M00567, complete in this genome):
1. CO2 <=> Formylmethanofuran. Formylmethanofuran + 2 Oxidized ferredoxin + H2O <=> Methanofuran + 2 Reduced ferredoxin + CO2 + 2 H+ (R03015, EC 1.2.7.12). Catalysed by formylmethanofuran dehydrogenase subunit A: fwdA (MCBB_0129); formylmethanofuran dehydrogenase subunit B: fwdB (MCBB_0131); formylmethanofuran dehydrogenase subunit C: fwdC1 (MCBB_0130); formylmethanofuran dehydrogenase subunit D: fwdD (MCBB_0128); 4Fe-4S ferredoxin: fwdE (MCBB_0125); 4Fe-4S ferredoxin: fwdF1 (MCBB_0126), fwdF3 (MCBB_0152); 4Fe-4S ferredoxin: fwdG (MCBB_0127); formylmethanofuran dehydrogenase subunit E: MCBB_2290.
2. Formylmethanofuran <=> 5-Formyl-5,6,7,8-tetrahydromethanopterin. Formylmethanofuran + 5,6,7,8-Tetrahydromethanopterin <=> Methanofuran + 5-Formyl-5,6,7,8-tetrahydromethanopterin (R03390, EC 2.3.1.101). Catalysed by formylmethanofuran--tetrahydromethanopterin N-formyltransferase: ehaS (MCBB_1014), ftr (MCBB_2124).
3. 5-Formyl-5,6,7,8-tetrahydromethanopterin <=> 5,10-Methenyltetrahydromethanopterin. 5,10-Methenyltetrahydromethanopterin + H2O <=> 5-Formyl-5,6,7,8-tetrahydromethanopterin + H+ (R03464, EC 3.5.4.27). Catalysed by methenyltetrahydromethanopterin cyclohydrolase: mch (MCBB_0462).
4. 5,10-Methenyltetrahydromethanopterin <=> 5,10-Methylenetetrahydromethanopterin. 5,10-Methylenetetrahydromethanopterin + Coenzyme F420 + H+ <=> 5,10-Methenyltetrahydromethanopterin + Reduced coenzyme F420 (R04456, EC 1.5.98.1). Catalysed by methylenetetrahydromethanopterin dehydrogenase: mtd (MCBB_0002).
5. 5,10-Methylenetetrahydromethanopterin <=> 5-Methyl-5,6,7,8-tetrahydromethanopterin. 5,10-Methylenetetrahydromethanopterin + Reduced coenzyme F420 <=> 5-Methyl-5,6,7,8-tetrahydromethanopterin + Coenzyme F420 (R04464, EC 1.5.98.2). Catalysed by 5,10-methylenetetrahydromethanopterin reductase: mer (MCBB_1769).
6. 5-Methyl-5,6,7,8-tetrahydromethanopterin + Coenzyme M => 2-(Methylthio)ethanesulfonate. 5-Methyl-5,6,7,8-tetrahydromethanopterin + Coenzyme M + 2 Sodium cation(side 1) <=> 5,6,7,8-Tetrahydromethanopterin + 2-(Methylthio)ethanesulfonate + 2 Sodium cation(side 2) (R04347, EC 7.2.1.4). Catalysed by tetrahydromethanopterin S-methyltransferase subunit A: mtrA2 (MCBB_1144), mtrA1 (MCBB_1980); tetrahydromethanopterin S-methyltransferase subunit B: mtrB (MCBB_1981); tetrahydromethanopterin S-methyltransferase subunit C: mtrC (MCBB_1982); tetrahydromethanopterin S-methyltransferase subunit D: mtrD (MCBB_1983); tetrahydromethanopterin S-methyltransferase subunit E: mtrE (MCBB_1984); tetrahydromethanopterin S-methyltransferase subunit F: mtrF (MCBB_1979); tetrahydromethanopterin S-methyltransferase subunit G: mtrG (MCBB_1978); tetrahydromethanopterin S-methyltransferase subunit H: mtrH (MCBB_1977).
7. 2-(Methylthio)ethanesulfonate + Coenzyme B <=> Methane + Coenzyme M 7-mercaptoheptanoylthreonine-phosphate heterodisulfide. Coenzyme B + 2-(Methylthio)ethanesulfonate <=> Coenzyme M 7-mercaptoheptanoylthreonine-phosphate heterodisulfide + Methane (R04541, EC 2.8.4.1). Catalysed by methyl-coenzyme M reductase alpha subunit: mcrA (MCBB_1985); methyl-coenzyme M reductase beta subunit: mcrB (MCBB_1989); methyl-coenzyme M reductase gamma subunit: mcrG (MCBB_1986).
8. Coenzyme M 7-mercaptoheptanoylthreonine-phosphate heterodisulfide <=> Coenzyme B + Coenzyme M. Coenzyme B + Coenzyme M + 2 Oxidized ferredoxin <=> Coenzyme M 7-mercaptoheptanoylthreonine-phosphate heterodisulfide + 2 Reduced ferredoxin + 2 H+ (R11931, EC 1.8.7.3). Catalysed by heterodisulfide reductase subunit A2: hdrA3 (MCBB_2243); heterodisulfide reductase subunit B2: hdrB3 (MCBB_1489); heterodisulfide reductase subunit C2: hdrC3 (MCBB_1490); heterodisulfide reductase subunit A1: hdrA1 (MCBB_1057); heterodisulfide reductase subunit B1: hdrB1 (MCBB_1056); heterodisulfide reductase subunit C1: hdrC1 (MCBB_1055). Alternatively: Coenzyme B + Coenzyme M + 2 Coenzyme F420 + 2 Reduced ferredoxin + 2 H+ <=> Coenzyme M 7-mercaptoheptanoylthreonine-phosphate heterodisulfide + 2 Reduced coenzyme F420 + 2 Oxidized ferredoxin (R11928, EC 1.8.98.4). Catalysed by heterodisulfide reductase subunit A2: hdrA3; heterodisulfide reductase subunit B2: hdrB3; heterodisulfide reductase subunit C2: hdrC3. Alternatively: Coenzyme B + Coenzyme M + 2 Reduced ferredoxin + 2 H+ <=> Coenzyme M 7-mercaptoheptanoylthreonine-phosphate heterodisulfide + 2 Oxidized ferredoxin + 2 Hydrogen (R11943, EC 1.8.98.5). Catalysed by heterodisulfide reductase subunit A2: hdrA3; heterodisulfide reductase subunit B2: hdrB3; heterodisulfide reductase subunit C2: hdrC3; F420-non-reducing hydrogenase large subunit: vhcA (MCBB_1580), mvhA (MCBB_1966); F420-non-reducing hydrogenase iron-sulfur subunit: mvhD (MCBB_1968), vhcD (MCBB_2030); F420-non-reducing hydrogenase small subunit: vhuG (MCBB_1579), mvhG (MCBB_1967). Alternatively: Coenzyme B + Coenzyme M + 2 Reduced ferredoxin + 2 CO2 + 2 H+ <=> Coenzyme M 7-mercaptoheptanoylthreonine-phosphate heterodisulfide + 2 Oxidized ferredoxin + 2 Formate (R11944, EC 1.8.98.6). Catalysed by formate dehydrogenase (coenzyme F420) beta subunit: fdhB1 (MCBB_2029), fdhB3 (MCBB_2031); heterodisulfide reductase subunit A2: hdrA3; heterodisulfide reductase subunit B2: hdrB3; heterodisulfide reductase subunit C2: hdrC3; F420-non-reducing hydrogenase iron-sulfur subunit: mvhD, vhcD; formate dehydrogenase (coenzyme F420) alpha subunit: fdhA (MCBB_2028).

Methanogenesis, acetate => methane (module M00357, complete in this genome):
1. Acetate <=> Acetyl phosphate. Reaction R00315. No gene is listed for this step.
2. Acetyl phosphate <=> Acetyl-CoA. Reaction R00230. No gene is listed for this step.
Alternative to steps 1-2: Acetate <=> Acetyl-CoA. ATP + Acetate + CoA <=> AMP + Diphosphate + Acetyl-CoA (R00235, EC 6.2.1.1). Catalysed by acetyl-CoA synthetase: Acsm3 (MCBB_0192), acsA1 (MCBB_0775), acsA3 (MCBB_1709).
3. Acetyl-CoA <=> 5-Methyl-5,6,7,8-tetrahydromethanopterin. Acetyl-CoA + 5,6,7,8-Tetrahydromethanopterin <=> CoA + 5-Methyl-5,6,7,8-tetrahydromethanopterin + CO (R09096). Catalysed by acetyl-CoA decarbonylase/synthase, CODH/ACS complex subunit beta: cdhC (MCBB_1819); acetyl-CoA decarbonylase/synthase, CODH/ACS complex subunit delta: cdhD (MCBB_1817); acetyl-CoA decarbonylase/synthase, CODH/ACS complex subunit gamma: cdhE (MCBB_1816).
4. 5-Methyl-5,6,7,8-tetrahydromethanopterin + Coenzyme M => 2-(Methylthio)ethanesulfonate. Reaction R04347 (mtrA2, mtrA1, mtrB, mtrC, mtrD, mtrE, mtrF, mtrG, mtrH), as in step 6 of module M00567.
5. 2-(Methylthio)ethanesulfonate + Coenzyme B <=> Methane + Coenzyme M 7-mercaptoheptanoylthreonine-phosphate heterodisulfide. Reaction R04541 (mcrA, mcrB, mcrG), as in step 7 of module M00567.
6. Coenzyme M 7-mercaptoheptanoylthreonine-phosphate heterodisulfide <=> Coenzyme B + Coenzyme M. Reaction R11931 (hdrA3, hdrB3, hdrC3, hdrA1, hdrB1, hdrC1), as in step 8 of module M00567. Alternatively: Reaction R11928 (hdrA3, hdrB3, hdrC3), as in step 8 of module M00567. Alternatively: Reaction R11943 (hdrA3, hdrB3, hdrC3, vhcA, mvhA, mvhD, vhcD, vhuG, mvhG), as in step 8 of module M00567. Alternatively: Reaction R11944 (fdhB1, fdhB3, hdrA3, hdrB3, hdrC3, mvhD, vhcD, fdhA), as in step 8 of module M00567.

Incomplete reductive citrate cycle, acetyl-CoA => oxoglutarate (module M00620, complete in this genome):
1. Acetyl-CoA <=> Pyruvate. 2 Reduced ferredoxin + Acetyl-CoA + CO2 + 2 H+ <=> 2 Oxidized ferredoxin + Pyruvate + CoA (R01196, EC 1.2.7.1, 1.2.7.11). Catalysed by pyruvate ferredoxin oxidoreductase alpha subunit: porA (MCBB_1789); pyruvate ferredoxin oxidoreductase beta subunit: porB (MCBB_1790); pyruvate ferredoxin oxidoreductase delta subunit: porD (MCBB_1788); pyruvate ferredoxin oxidoreductase gamma subunit: porC (MCBB_1787); 2-oxoglutarate/2-oxoacid ferredoxin oxidoreductase subunit alpha: korA (MCBB_0234); 2-oxoglutarate/2-oxoacid ferredoxin oxidoreductase subunit beta: korB (MCBB_0235).
2. Pyruvate <=> Oxaloacetate. ATP + Pyruvate + HCO3- <=> ADP + Orthophosphate + Oxaloacetate (R00344, EC 6.4.1.1). Catalysed by pyruvate carboxylase subunit A: pycA (MCBB_1384); pyruvate carboxylase subunit B: pycB (MCBB_1943).
3. Oxaloacetate <=> (S)-Malate. (S)-Malate + NAD+ <=> Oxaloacetate + NADH + H+ (R00342, EC 1.1.1.37). Catalysed by malate dehydrogenase: mdh_3 (MCBB_1647).
4. (S)-Malate <=> Fumarate. (S)-Malate <=> Fumarate + H2O (R01082, EC 4.2.1.2). Catalysed by fumarate hydratase subunit alpha: MCBB_1794, MCBB_1893; fumarate hydratase subunit beta: ttdB (MCBB_1435), fumA (MCBB_1952).
5. Fumarate <=> Succinate. Fumarate + Coenzyme M + Coenzyme B <=> Succinate + Coenzyme M 7-mercaptoheptanoylthreonine-phosphate heterodisulfide (R10660, EC 1.3.4.1). Catalysed by fumarate reductase (CoM/CoB) subunit A: tfrA (MCBB_0053); fumarate reductase (CoM/CoB) subunit B: MCBB_1554.
6. Succinate <=> Succinyl-CoA. ATP + Succinate + CoA <=> ADP + Orthophosphate + Succinyl-CoA (R00405, EC 6.2.1.5). Catalysed by succinyl-CoA synthetase alpha subunit: sucD (MCBB_1593); succinyl-CoA synthetase beta subunit: sucC (MCBB_0237).
7. Succinyl-CoA <=> 2-Oxoglutarate. 2 Reduced ferredoxin + Succinyl-CoA + CO2 + 2 H+ <=> 2 Oxidized ferredoxin + 2-Oxoglutarate + CoA (R01197, EC 1.2.7.11, 1.2.7.3). Catalysed by 2-oxoglutarate/2-oxoacid ferredoxin oxidoreductase subunit alpha: korA; 2-oxoglutarate/2-oxoacid ferredoxin oxidoreductase subunit beta: korB; 2-oxoglutarate ferredoxin oxidoreductase subunit delta: MCBB_0233; 2-oxoglutarate ferredoxin oxidoreductase subunit gamma: korC (MCBB_0236).

F420 biosynthesis, archaea (module M00378, complete in this genome):
1. 5-Amino-6-(1-D-ribitylamino)uracil <=> 5-Amino-5-(4-hydroxybenzyl)-6-(D-ribitylimino)-5,6-dihydrouracil. 5-Amino-6-(1-D-ribitylamino)uracil + L-Tyrosine + S-Adenosyl-L-methionine <=> 5-Amino-5-(4-hydroxybenzyl)-6-(D-ribitylimino)-5,6-dihydrouracil + Iminoglycine + L-Methionine + 5'-Deoxyadenosine (R12161, EC 2.5.1.147). Catalysed by 5-amino-6-(D-ribitylamino)uracil---L-tyrosine 4-hydroxyphenyl transferase: cofH_1 (MCBB_0164), cofH_3 (MCBB_0722).
2. 5-Amino-5-(4-hydroxybenzyl)-6-(D-ribitylimino)-5,6-dihydrouracil <=> 7,8-Didemethyl-8-hydroxy-5-deazariboflavin. 5-Amino-5-(4-hydroxybenzyl)-6-(D-ribitylimino)-5,6-dihydrouracil + S-Adenosyl-L-methionine <=> 7,8-Didemethyl-8-hydroxy-5-deazariboflavin + Ammonia + L-Methionine + 5'-Deoxyadenosine (R12162, EC 4.3.1.32). Catalysed by 7,8-didemethyl-8-hydroxy-5-deazariboflavin synthase: cofG (MCBB_2020).
3. New starting compound: (2S)-2-Phospholactate <=> (2S)-Lactyl-2-diphospho-5'-guanosine. (2S)-2-Phospholactate + GTP <=> (2S)-Lactyl-2-diphospho-5'-guanosine + Diphosphate (R09397, EC 2.7.7.68). Catalysed by 2-phospho-L-lactate/phosphoenolpyruvate guanylyltransferase: cofC (MCBB_1179).
4. (2S)-Lactyl-2-diphospho-5'-guanosine + 7,8-Didemethyl-8-hydroxy-5-deazariboflavin <=> Coenzyme F420-0. 7,8-Didemethyl-8-hydroxy-5-deazariboflavin + (2S)-Lactyl-2-diphospho-5'-guanosine <=> Coenzyme F420-0 + GMP (R09398, EC 2.7.8.28). Catalysed by LPPG:FO 2-phospho-L-lactate transferase: cofD (MCBB_0215).
5. Coenzyme F420-0 <=> Coenzyme F420-1. Coenzyme F420-0 + GTP + L-Glutamate <=> Coenzyme F420-1 + GDP + Orthophosphate (R09399, EC 6.3.2.31). Catalysed by coenzyme F420-0:L-glutamate ligase / coenzyme F420-1:gamma-L-glutamate ligase: cofE (MCBB_0216).
6. Coenzyme F420-1 <=> Coenzyme F420. Coenzyme F420-1 + GTP + L-Glutamate <=> Coenzyme F420 + GDP + Orthophosphate (R09400, EC 6.3.2.34). Catalysed by coenzyme F420-0:L-glutamate ligase / coenzyme F420-1:gamma-L-glutamate ligase: cofE.

Coenzyme M biosynthesis (module M00358, complete in this genome):
1. Phosphoenolpyruvate <=> (2R)-O-Phospho-3-sulfolactate. (2R)-O-Phospho-3-sulfolactate <=> Sulfite + Phosphoenolpyruvate (R07476, EC 4.4.1.19). Catalysed by phosphosulfolactate synthase: comA (MCBB_0411).
2. (2R)-O-Phospho-3-sulfolactate <=> (2R)-3-Sulfolactate. (2R)-O-Phospho-3-sulfolactate + H2O <=> (2R)-3-Sulfolactate + Orthophosphate (R05789, EC 3.1.3.71). Catalysed by 2-phosphosulfolactate phosphatase: comB (MCBB_1999).
3. (2R)-3-Sulfolactate <=> 3-Sulfopyruvate. (2R)-3-Sulfolactate + NAD+ <=> 3-Sulfopyruvate + NADH + H+ (R07136, EC 1.1.1.337, 1.1.1.37). Catalysed by malate dehydrogenase: mdh_3; L-2-hydroxycarboxylate dehydrogenase (NAD+): comC (MCBB_2038).
4. 3-Sulfopyruvate <=> Sulfoacetaldehyde. 3-Sulfopyruvate <=> Sulfoacetaldehyde + CO2 (R05774, EC 4.1.1.79). Catalysed by sulfopyruvate decarboxylase subunit alpha: comD (MCBB_2039); sulfopyruvate decarboxylase subunit beta: comE (MCBB_2044).
5. Sulfoacetaldehyde <=> Coenzyme M. [Protein]-S-sulfanyl-L-cysteine + Sulfoacetaldehyde + 4 Reduced ferredoxin + 4 H+ <=> [Protein]-L-cysteine + Coenzyme M + 4 Oxidized ferredoxin (R09153, EC 2.8.1.17). Catalysed by sulfoacetaldehyde sulfurtransferase: MCBB_0401.

Acetyl-CoA pathway, CO2 => acetyl-CoA (module M00422, complete in this genome):
1. CO2 <=> CO. CO + H2O + 2 Oxidized ferredoxin <=> CO2 + 2 Reduced ferredoxin + 2 H+ (R07157, EC 1.2.7.4). Catalysed by anaerobic carbon-monoxide dehydrogenase, CODH/ACS complex subunit alpha: cdhA (MCBB_1821); anaerobic carbon-monoxide dehydrogenase, CODH/ACS complex subunit epsilon: cdhB (MCBB_1820); anaerobic carbon-monoxide dehydrogenase iron sulfur subunit: MCBB_1791, MCBB_1792.
2. CO <=> Acetyl-CoA. Reaction R09096 (cdhC, cdhD, cdhE), as in step 3 of module M00357. Alternatively: Acetyl-CoA + Tetrahydrosarcinapterin <=> CoA + 5-Methyl-H4SPT + CO (R10219). Catalysed by acetyl-CoA decarbonylase/synthase, CODH/ACS complex subunit beta: cdhC; acetyl-CoA decarbonylase/synthase, CODH/ACS complex subunit delta: cdhD; acetyl-CoA decarbonylase/synthase, CODH/ACS complex subunit gamma: cdhE.

Pentose phosphate pathway, archaea, fructose-6P => ribose-5P (module M00580, complete in this genome):
1. D-Fructose 6-phosphate <=> D-arabino-Hex-3-ulose 6-phosphate. D-arabino-Hex-3-ulose 6-phosphate <=> D-Fructose 6-phosphate (R05339, EC 5.3.1.27). Catalysed by 6-phospho-3-hexuloisomerase: MCBB_0119, MCBB_1608.
2. D-arabino-Hex-3-ulose 6-phosphate <=> D-Ribulose 5-phosphate. D-Ribulose 5-phosphate + Formaldehyde <=> D-arabino-Hex-3-ulose 6-phosphate (R05338, EC 4.1.2.43). Catalysed by bifunctional enzyme Fae/Hps: fae-hps_1 (MCBB_0021).
3. D-Ribulose 5-phosphate <=> D-Ribose 5-phosphate. D-Ribose 5-phosphate <=> D-Ribulose 5-phosphate (R01056, EC 5.3.1.6). Catalysed by ribose 5-phosphate isomerase A: rpiA (MCBB_1174).

Coenzyme F430 biosynthesis, sirohydrochlorin => coenzyme F430 (module M00836, partly present):
1. Sirohydrochlorin <=> Nickel-sirohydrochlorin. Sirohydrochlorin + Nickel(2+) <=> Nickel-sirohydrochlorin + 2 H+ (R11626, EC 4.99.1.11). Catalysed by sirohydrochlorin cobalto/nickelchelatase: cbiX (MCBB_2224).
2. Nickel-sirohydrochlorin <=> Nickel-sirohydrochlorin a,c-diamide. Reaction R11627. No gene is listed for this step.
3. Nickel-sirohydrochlorin a,c-diamide <=> 15,17(3)-Seco-F430-17(3)-acid. ATP + Nickel-sirohydrochlorin a,c-diamide + 3 Reduced acceptor + H2O <=> ADP + Orthophosphate + 15,17(3)-Seco-F430-17(3)-acid + 3 Acceptor (R11628, EC 6.3.3.7). Catalysed by Ni-sirohydrochlorin a,c-diamide reductive cyclase subunit CfbC: nifH2 (MCBB_0533); Ni-sirohydrochlorin a,c-diamide reductive cyclase subunit CfbD: MCBB_0063.
4. 15,17(3)-Seco-F430-17(3)-acid <=> Coenzyme F430. 15,17(3)-Seco-F430-17(3)-acid + ATP <=> Coenzyme F430 + ADP + Orthophosphate (R11629, EC 6.4.1.9). Catalysed by coenzyme F430 synthetase: MCBB_0331.

Further reactions:
Acetoacetyl-CoA <=> Acetyl-CoA. 2 Acetyl-CoA <=> CoA + Acetoacetyl-CoA (R00238, EC 2.3.1.9). Catalysed by acetyl-CoA C-acetyltransferase: MCBB_0925.
2-Hydroxymuconate <=> gamma-Oxalocrotonate (R03966, EC 5.3.2.6). Catalysed by 4-oxalocrotonate tautomerase: MCBB_1162, MCBB_1276.
2-Hydroxy-5-methyl-cis,cis-muconate <=> 2-Oxo-5-methyl-cis-muconate (R05389, EC 5.3.2.6). Catalysed by 4-oxalocrotonate tautomerase: MCBB_1162, MCBB_1276.
Pyruvate <=> Phosphoenolpyruvate. ATP + Pyruvate + H2O <=> AMP + Phosphoenolpyruvate + Orthophosphate (R00199, EC 2.7.9.2). Catalysed by pyruvate, water dikinase: ppsA1 (MCBB_0338), ppsA3 (MCBB_0695), ppsA5 (MCBB_1954).
3-Phospho-D-glycerate <=> 3-Phospho-D-glyceroyl phosphate. ATP + 3-Phospho-D-glycerate <=> ADP + 3-Phospho-D-glyceroyl phosphate (R01512, EC 2.7.2.3). Catalysed by phosphoglycerate kinase: pgk (MCBB_0245).
3-Phospho-D-glyceroyl phosphate <=> D-Glyceraldehyde 3-phosphate. D-Glyceraldehyde 3-phosphate + Orthophosphate + NAD+ <=> 3-Phospho-D-glyceroyl phosphate + NADH + H+ (R01061, EC 1.2.1.59). Catalysed by glyceraldehyde-3-phosphate dehydrogenase (NAD(P)+) (phosphorylating): gap (MCBB_0298).
3-Phospho-D-glyceroyl phosphate <=> D-Glyceraldehyde 3-phosphate. D-Glyceraldehyde 3-phosphate + Orthophosphate + NADP+ <=> 3-Phospho-D-glyceroyl phosphate + NADPH + H+ (R01063, EC 1.2.1.59). Catalysed by glyceraldehyde-3-phosphate dehydrogenase (NAD(P)+) (phosphorylating): gap.
D-Glyceraldehyde 3-phosphate <=> Glycerone phosphate (R01015, EC 5.3.1.1). Catalysed by triosephosphate isomerase (TIM): tpiA (MCBB_0244).
D-Glyceraldehyde 3-phosphate + Glycerone phosphate <=> D-Fructose 1,6-bisphosphate. D-Fructose 1,6-bisphosphate <=> Glycerone phosphate + D-Glyceraldehyde 3-phosphate (R01068, EC 4.1.2.13). Catalysed by fructose 1,6-bisphosphate aldolase/phosphatase: MCBB_1644; fructose-bisphosphate aldolase / 2-amino-3,7-dideoxy-D-threo-hept-6-ulosonate synthase: aroA' (MCBB_0939).
D-Fructose 1,6-bisphosphate <=> D-Fructose 6-phosphate. D-Fructose 1,6-bisphosphate + H2O <=> D-Fructose 6-phosphate + Orthophosphate (R00762, EC 3.1.3.11). Catalysed by fructose 1,6-bisphosphate aldolase/phosphatase: MCBB_1644.
Glycine <=> L-Serine. 5,10-Methylenetetrahydrofolate + Glycine + H2O <=> Tetrahydrofolate + L-Serine (R00945, EC 2.1.2.1). Catalysed by glycine hydroxymethyltransferase: glyA (MCBB_2244).
2-Phospho-D-glycerate <=> Phosphoenolpyruvate. 2-Phospho-D-glycerate <=> Phosphoenolpyruvate + H2O (R00658, EC 4.2.1.11). Catalysed by enolase 1/2/3: eno (MCBB_1342).
Phenylacetic acid <=> Phenylacetyl-CoA. ATP + Phenylacetic acid + CoA <=> AMP + Diphosphate + Phenylacetyl-CoA (R02539, EC 6.2.1.30). Catalysed by phenylacetate-CoA ligase: paaK1 (MCBB_1183), paaK3 (MCBB_1543).
Acetyl-CoA + Tetrahydrofolate <=> CO + 5-Methyltetrahydrofolate. Tetrahydrofolate + Acetyl-CoA <=> 5-Methyltetrahydrofolate + CoA + CO (R10243, EC 2.1.1.258, 2.3.1.169). Catalysed by acetyl-CoA decarbonylase/synthase, CODH/ACS complex subunit delta: cdhD; acetyl-CoA decarbonylase/synthase, CODH/ACS complex subunit gamma: cdhE.
L-Aspartate <=> 4-Phospho-L-aspartate. ATP + L-Aspartate <=> ADP + 4-Phospho-L-aspartate (R00480, EC 2.7.2.4). Catalysed by aspartate kinase: lysC (MCBB_0757).
4-Phospho-L-aspartate <=> L-Aspartate 4-semialdehyde. L-Aspartate 4-semialdehyde + Orthophosphate + NADP+ <=> 4-Phospho-L-aspartate + NADPH + H+ (R02291, EC 1.2.1.11). Catalysed by aspartate-semialdehyde dehydrogenase: asd_3 (MCBB_0761).
3'-Phosphoadenylyl sulfate <=> Sulfite. Thioredoxin + 3'-Phosphoadenylyl sulfate <=> Thioredoxin disulfide + Sulfite + Adenosine 3',5'-bisphosphate (R02021, EC 1.8.4.8). Catalysed by phosphoadenosine phosphosulfate reductase: MCBB_PMCBBP0007.
Methanol <=> 2-(Methylthio)ethanesulfonate. Methanol + Coenzyme M <=> 2-(Methylthio)ethanesulfonate + H2O (R09098, EC 2.1.1.246, 2.1.1.90). Catalysed by methanol---5-hydroxybenzimidazolylcobamide Co-methyltransferase: mtaB (MCBB_1154); [methyl-Co(III) methanol/glycine betaine-specific corrinoid protein]:coenzyme M methyltransferase: mtaA (MCBB_1152); methanol corrinoid protein: mtaC (MCBB_1155).
Acetate <=> Acetyl-CoA. ATP + Acetate + CoA <=> ADP + Acetyl-CoA + Orthophosphate (R00229, EC 6.2.1.13). Catalysed by acetate---CoA ligase (ADP-forming): MCBB_0936.
Acetylene <=> Ethylene. Acetylene + Reduced ferredoxin + 2 H+ + ATP + H2O <=> Ethylene + Oxidized ferredoxin + ADP + Orthophosphate (R05496, EC 1.18.6.1). Catalysed by nitrogenase molybdenum-iron protein alpha chain: nifD (MCBB_1938); nitrogenase iron protein NifH: nifH1 (MCBB_1941); nitrogenase molybdenum-iron protein beta chain: nifK (MCBB_1937).
Phosphoenolpyruvate <=> Enolpyruvoyl-2-diphospho-5'-guanosine. Phosphoenolpyruvate + GTP <=> Enolpyruvoyl-2-diphospho-5'-guanosine + Diphosphate (R12646, EC 2.7.7.105). Catalysed by 2-phospho-L-lactate/phosphoenolpyruvate guanylyltransferase: cofC.
Enolpyruvoyl-2-diphospho-5'-guanosine + 7,8-Didemethyl-8-hydroxy-5-deazariboflavin <=> Dehydro coenzyme F420-0. Enolpyruvoyl-2-diphospho-5'-guanosine + 7,8-Didemethyl-8-hydroxy-5-deazariboflavin <=> GMP + Dehydro coenzyme F420-0 (R12648, EC 2.7.8.28). Catalysed by LPPG:FO 2-phospho-L-lactate transferase: cofD.
Pyruvate <=> Acetyl-CoA. Pyruvate + CoA + NAD+ <=> Acetyl-CoA + CO2 + NADH + H+ (R00209, EC 1.2.1.104). Catalysed by dihydrolipoyl dehydrogenase: GR (MCBB_0595).
2-Oxoglutarate <=> Succinyl-CoA. 2-Oxoglutarate + CoA + NAD+ <=> Succinyl-CoA + CO2 + NADH + H+ (R08549, EC 1.2.1.105). Catalysed by dihydrolipoyl dehydrogenase: GR.
L-Glutamate <=> 4-Aminobutanoate. L-Glutamate <=> 4-Aminobutanoate + CO2 (R00261, EC 4.1.1.15). Catalysed by glutamate decarboxylase: GAD (MCBB_0167).
L-Glutamate <=> L-Glutamyl-tRNA(Glu). tRNA(Glu) + L-Glutamate + ATP <=> L-Glutamyl-tRNA(Glu) + Diphosphate + AMP (R05578, EC 6.1.1.17). Catalysed by glutamyl-tRNA synthetase: gltX (MCBB_1333).
L-Glutamyl-tRNA(Glu) <=> (S)-4-Amino-5-oxopentanoate. L-Glutamyl-tRNA(Glu) + NADPH + H+ <=> (S)-4-Amino-5-oxopentanoate + tRNA(Glu) + NADP+ (R04109, EC 1.2.1.70). Catalysed by glutamyl-tRNA reductase: hemA (MCBB_0209).
(S)-4-Amino-5-oxopentanoate <=> 5-Aminolevulinate. 5-Aminolevulinate <=> (S)-4-Amino-5-oxopentanoate (R02272, EC 5.4.3.8). Catalysed by glutamate-1-semialdehyde 2,1-aminomutase: hemL (MCBB_0492).
5-Aminolevulinate <=> Porphobilinogen. 2 5-Aminolevulinate <=> Porphobilinogen + 2 H2O (R00036, EC 4.2.1.24). Catalysed by porphobilinogen synthase: hemB (MCBB_1111).
Porphobilinogen <=> Hydroxymethylbilane. 4 Porphobilinogen + H2O <=> Hydroxymethylbilane + 4 Ammonia (R00084, EC 2.5.1.61). Catalysed by hydroxymethylbilane synthase: hemC (MCBB_0332).
Uroporphyrinogen III <=> Precorrin 2. 2 S-Adenosyl-L-methionine + Uroporphyrinogen III <=> 2 S-Adenosyl-L-homocysteine + Precorrin 2 (R03194, EC 2.1.1.107). Catalysed by uroporphyrin-III C-methyltransferase: cobA (MCBB_0506).
3-Phospho-D-glycerate <=> 3-Phosphonooxypyruvate. 3-Phospho-D-glycerate + NAD+ <=> 3-Phosphonooxypyruvate + NADH + H+ (R01513, EC 1.1.1.95). Catalysed by D-3-phosphoglycerate dehydrogenase / 2-oxoglutarate reductase: serA (MCBB_1885).
D-Ribose 5-phosphate <=> 5-Phospho-alpha-D-ribose 1-diphosphate. ATP + D-Ribose 5-phosphate <=> AMP + 5-Phospho-alpha-D-ribose 1-diphosphate (R01049, EC 2.7.6.1). Catalysed by ribose-phosphate pyrophosphokinase: prs (MCBB_0452).
L-Serine <=> O-Acetyl-L-serine. L-Serine + Acetyl-CoA <=> O-Acetyl-L-serine + CoA (R00586, EC 2.3.1.30). Catalysed by serine O-acetyltransferase: cysE (MCBB_1070).
Hydrogen sulfide + O-Acetyl-L-serine <=> Acetate + L-Cysteine. O-Acetyl-L-serine + Hydrogen sulfide <=> L-Cysteine + Acetate (R00897, EC 2.5.1.47). Catalysed by cysteine synthase: cysK1 (MCBB_1069).
L-Serine <=> 5,10-Methylenetetrahydromethanopterin. L-Serine + 5,6,7,8-Tetrahydromethanopterin <=> 5,10-Methylenetetrahydromethanopterin + Glycine + H2O (R09099, EC 2.1.2.1). Catalysed by glycine hydroxymethyltransferase: glyA.
2-Phospho-D-glycerate <=> 3-Phospho-D-glycerate (R01518, EC 5.4.2.12). Catalysed by 2,3-bisphosphoglycerate-independent phosphoglycerate mutase: apgM1 (MCBB_0374), apgM2 (MCBB_1076).
4-Hydroxybenzoate <=> Phenol. 4-Hydroxybenzoate <=> Phenol + CO2 (R01238, EC 4.1.1.61). Catalysed by flavin prenyltransferase: ubiX (MCBB_1202).
Formate <=> CO2. Formate + Coenzyme F420 <=> CO2 + Reduced coenzyme F420 (R10797, EC 1.17.98.3). Catalysed by formate dehydrogenase (coenzyme F420) beta subunit: fdhB1, fdhB3; formate dehydrogenase (coenzyme F420) alpha subunit: fdhA.
Formylmethanofuran <=> Formate. Formylmethanofuran + H2O <=> Formate + Methanofuran (R08060, EC 1.2.7.12). Catalysed by formylmethanofuran dehydrogenase subunit A: fwdA; formylmethanofuran dehydrogenase subunit B: fwdB; formylmethanofuran dehydrogenase subunit C: fwdC1; formylmethanofuran dehydrogenase subunit D: fwdD; 4Fe-4S ferredoxin: fwdE; 4Fe-4S ferredoxin: fwdF1, fwdF3; 4Fe-4S ferredoxin: fwdG; formylmethanofuran dehydrogenase subunit E: MCBB_2290.
Links Coenzyme M + 5-Methyl-H4SPT and 2-(Methylthio)ethanesulfonate + Tetrahydrosarcinapterin. 5-Methyl-H4SPT + Coenzyme M + 2 Sodium cation(side 1) <=> Tetrahydrosarcinapterin + 2-(Methylthio)ethanesulfonate + 2 Sodium cation(side 2) (R12291, EC 7.2.1.4). Catalysed by tetrahydromethanopterin S-methyltransferase subunit A: mtrA2, mtrA1; tetrahydromethanopterin S-methyltransferase subunit B: mtrB; tetrahydromethanopterin S-methyltransferase subunit C: mtrC; tetrahydromethanopterin S-methyltransferase subunit D: mtrD; tetrahydromethanopterin S-methyltransferase subunit E: mtrE; tetrahydromethanopterin S-methyltransferase subunit F: mtrF; tetrahydromethanopterin S-methyltransferase subunit G: mtrG; tetrahydromethanopterin S-methyltransferase subunit H: mtrH.
Formaldehyde <=> 5,10-Methylenetetrahydromethanopterin. 5,6,7,8-Tetrahydromethanopterin + Formaldehyde <=> 5,10-Methylenetetrahydromethanopterin + H2O (R08058, EC 4.2.1.147). Catalysed by 5,6,7,8-tetrahydromethanopterin hydro-lyase: fae-hps_3 (MCBB_1971); bifunctional enzyme Fae/Hps: fae-hps_1.
Methylamine <=> N-Methyl-L-glutamate. Methylamine + L-Glutamate <=> Ammonia + N-Methyl-L-glutamate (R01586, EC 2.1.1.21). Catalysed by methylamine---glutamate N-methyltransferase subunit A: MCBB_1650; methylamine---glutamate N-methyltransferase subunit B: glxC (MCBB_1651), fwdC3 (MCBB_2012); methylamine---glutamate N-methyltransferase subunit C: MCBB_0615, glxD1 (MCBB_1653).
Coenzyme F420 <=> Reduced coenzyme F420. Coenzyme F420 + Hydrogen <=> Reduced coenzyme F420 (R03025, EC 1.12.98.1). Catalysed by coenzyme F420 hydrogenase subunit alpha: frhA3 (MCBB_2187); coenzyme F420 hydrogenase subunit beta: frhB1 (MCBB_1652), frhB3 (MCBB_2184); coenzyme F420 hydrogenase subunit delta: frhD (MCBB_2186); coenzyme F420 hydrogenase subunit gamma: frhG (MCBB_2185).
L-Aspartate 4-semialdehyde <=> (2S,4S)-4-Hydroxy-2,3,4,5-tetrahydrodipicolinate. L-Aspartate 4-semialdehyde + Pyruvate <=> (2S,4S)-4-Hydroxy-2,3,4,5-tetrahydrodipicolinate + H2O (R10147, EC 4.3.3.7). Catalysed by 4-hydroxy-tetrahydrodipicolinate synthase: dapA (MCBB_0758).
Ammonia <=> L-Glutamine. ATP + L-Glutamate + Ammonia <=> ADP + Orthophosphate + L-Glutamine (R00253, EC 6.3.1.2). Catalysed by glutamine synthetase: glnA (MCBB_0156).
Nitrogen <=> Ammonia. 16 ATP + Nitrogen + 8 Reduced ferredoxin + 8 H+ + 16 H2O <=> 16 Orthophosphate + 16 ADP + 8 Oxidized ferredoxin + 2 Ammonia + Hydrogen (R05185, EC 1.18.6.1). Catalysed by nitrogenase molybdenum-iron protein alpha chain: nifD; nitrogenase iron protein NifH: nifH1; nitrogenase molybdenum-iron protein beta chain: nifK.
D-Glucose 1-phosphate <=> UDP-glucose. UTP + D-Glucose 1-phosphate <=> Diphosphate + UDP-glucose (R00289, EC 2.7.7.9). Catalysed by UTP--glucose-1-phosphate uridylyltransferase: gtaB (MCBB_0551).
O-Phospho-L-serine <=> L-Serine. O-Phospho-L-serine + H2O <=> L-Serine + Orthophosphate (R00582, EC 3.1.3.3). Catalysed by phosphoserine phosphatase: MCBB_0561.
D-Fructose 1-phosphate <=> Glycerone phosphate. D-Fructose 1-phosphate <=> Glycerone phosphate + D-Glyceraldehyde (R02568, EC 4.1.2.13). Catalysed by fructose 1,6-bisphosphate aldolase/phosphatase: MCBB_1644; fructose-bisphosphate aldolase / 2-amino-3,7-dideoxy-D-threo-hept-6-ulosonate synthase: aroA'.
D-Glucose 1-phosphate <=> alpha-D-Glucose 6-phosphate (R00959, EC 5.4.2.2). Catalysed by phosphomannomutase / phosphoglucomutase: MCBB_0186, glmM_3 (MCBB_1474).
O-Phospho-L-homoserine <=> L-Threonine. O-Phospho-L-homoserine + H2O <=> L-Threonine + Orthophosphate (R01466, EC 4.2.3.1). Catalysed by threonine synthase: thrC (MCBB_1612).
L-Homoserine <=> L-Aspartate 4-semialdehyde. L-Homoserine + NAD+ <=> L-Aspartate 4-semialdehyde + NADH + H+ (R01773, EC 1.1.1.3). Catalysed by homoserine dehydrogenase: hom1 (MCBB_1075), hom3 (MCBB_2084).
L-Homoserine <=> L-Aspartate 4-semialdehyde. L-Homoserine + NADP+ <=> L-Aspartate 4-semialdehyde + NADPH + H+ (R01775, EC 1.1.1.3). Catalysed by homoserine dehydrogenase: hom1, hom3.
L-Homoserine <=> O-Succinyl-L-homoserine. Succinyl-CoA + L-Homoserine <=> CoA + O-Succinyl-L-homoserine (R01777, EC 2.3.1.46). Catalysed by homoserine O-acetyltransferase/O-succinyltransferase: metX (MCBB_0787), metX1 (MCBB_1047).
(S)-Lactaldehyde <=> (S)-Lactate. (S)-Lactaldehyde + NAD+ + H2O <=> (S)-Lactate + NADH + H+ (R01446, EC 1.2.1.22). Catalysed by lactaldehyde dehydrogenase: MCBB_1878.
LL-2,6-Diaminoheptanedioate <=> meso-2,6-Diaminoheptanedioate (R02735, EC 5.1.1.7). Catalysed by diaminopimelate epimerase: dapF (MCBB_2320).
meso-2,6-Diaminoheptanedioate <=> L-Lysine. meso-2,6-Diaminoheptanedioate <=> L-Lysine + CO2 (R00451, EC 4.1.1.20). Catalysed by diaminopimelate decarboxylase: lysA (MCBB_2319).
L-Fuculose 1-phosphate <=> (S)-Lactaldehyde + Glycerone phosphate. L-Fuculose 1-phosphate <=> Glycerone phosphate + (S)-Lactaldehyde (R02262, EC 4.1.2.17). Catalysed by L-fuculose-phosphate aldolase: fucA (MCBB_2328).
2-Carboxy-2,5-dihydro-5-oxofuran-2-acetate <=> 2-Oxo-2,3-dihydrofuran-5-acetate. 2-Carboxy-2,5-dihydro-5-oxofuran-2-acetate <=> 2-Oxo-2,3-dihydrofuran-5-acetate + CO2 (R03470, EC 4.1.1.44). Catalysed by 4-carboxymuconolactone decarboxylase: MCBB_0496, pcaC (MCBB_1127).
2,3,4,5-Tetrahydrodipicolinate <=> (2S,4S)-4-Hydroxy-2,3,4,5-tetrahydrodipicolinate. 2,3,4,5-Tetrahydrodipicolinate + NAD+ + H2O <=> (2S,4S)-4-Hydroxy-2,3,4,5-tetrahydrodipicolinate + NADH + H+ (R04198, EC 1.17.1.8). Catalysed by 4-hydroxy-tetrahydrodipicolinate reductase: dapB_1 (MCBB_0759), dapB_3 (MCBB_1136).
2,3,4,5-Tetrahydrodipicolinate <=> (2S,4S)-4-Hydroxy-2,3,4,5-tetrahydrodipicolinate. 2,3,4,5-Tetrahydrodipicolinate + NADP+ + H2O <=> (2S,4S)-4-Hydroxy-2,3,4,5-tetrahydrodipicolinate + NADPH + H+ (R04199, EC 1.17.1.8). Catalysed by 4-hydroxy-tetrahydrodipicolinate reductase: dapB_1, dapB_3.
N-Succinyl-LL-2,6-diaminoheptanedioate <=> N-Succinyl-2-L-amino-6-oxoheptanedioate. N-Succinyl-LL-2,6-diaminoheptanedioate + 2-Oxoglutarate <=> N-Succinyl-2-L-amino-6-oxoheptanedioate + L-Glutamate (R04475, EC 2.6.1.17). Catalysed by acetylornithine/N-succinyldiaminopimelate aminotransferase: argD (MCBB_2311).
2,4-Diamino-6-nitrotoluene <=> 2,4-Diamino-6-hydroxylaminotoluene (R08034, EC 1.2.7.1). Catalysed by pyruvate ferredoxin oxidoreductase alpha subunit: porA; pyruvate ferredoxin oxidoreductase beta subunit: porB; pyruvate ferredoxin oxidoreductase delta subunit: porD; pyruvate ferredoxin oxidoreductase gamma subunit: porC; anaerobic carbon-monoxide dehydrogenase iron sulfur subunit: MCBB_1791, MCBB_1792.

Other genes on the map:
MCBB_0212: putative ABC transporter ATP-binding protein MJ1242 [K00400]
MCBB_1194: putative ABC transporter ATP-binding protein MJ1662 [K00400]
mcrD (MCBB_1988): Methyl-coenzyme M reductase I operon protein [K03422]
MCBB_0316: Cupin 2 conserved barrel domain protein [K26933; EC 4.2.99.25]

Modules complete in this genome:
Coenzyme M biosynthesis (M00358)
Methanogenesis, methanol => methane (M00356)
Methanogenesis, acetate => methane (M00357)
F420 biosynthesis, archaea (M00378)
Incomplete reductive citrate cycle, acetyl-CoA => oxoglutarate (M00620)
Acetyl-CoA pathway, CO2 => acetyl-CoA (M00422)
2-Oxocarboxylic acid chain extension, 2-oxoglutarate => 2-oxoadipate => 2-oxopimelate => 2-oxosuberate (M00608)
Methanogenesis, CO2 => methane (M00567)
Pentose phosphate pathway, archaea, fructose-6P => ribose-5P (M00580)
Nitrogen fixation, nitrogen => ammonia (M00175)
